Pentose Phosphate Pathway in Thermotoga maritima MSB8
Subsystem of Result_T_maritima_iTZ479 (ankueken/SCC), a genome-scale metabolic model of Thermotoga maritima MSB8. It holds 13 reactions and 9 genes.

- D-Glucose 6-phosphate + NADP+ → 6-phospho-D-glucono-1,5-lactone + H+ + NADPH in the cytosol. glucose 6-phosphate dehydrogenase, encoded by TM_1155.
- 6-phospho-D-glucono-1,5-lactone + H2O → 6-Phospho-D-gluconate + H+ in the cytosol. 6-phosphogluconolactonase (EC 3.1.1.31), encoded by TM_1154.
- 6-Phospho-D-gluconate + NADP+ → CO2 + NADPH + D-Ribulose 5-phosphate in the cytosol. phosphogluconate dehydrogenase (EC 1.1.1.351, 1.1.1.44), encoded by TM_0438.
- D-Ribulose 5-phosphate → D-Xylulose 5-phosphate in the cytosol. ribulose 5-phosphate 3-epimerase (EC 5.1.3.1), encoded by TM_1718.
- D-Xylulose 5-phosphate → D-Ribulose 5-phosphate in the cytosol. ribulose 5-phosphate 3-epimerase (EC 5.1.3.1), encoded by TM_1718.
- D-Ribulose 5-phosphate → alpha-D-Ribose 5-phosphate in the cytosol. ribose-5-phosphate isomerase (EC 5.3.1.6), encoded by TM_1080.
- alpha-D-Ribose 5-phosphate → D-Ribulose 5-phosphate in the cytosol. ribose-5-phosphate isomerase (EC 5.3.1.6), encoded by TM_1080.
- alpha-D-Ribose 5-phosphate + D-Xylulose 5-phosphate → Glyceraldehyde 3-phosphate + Sedoheptulose 7-phosphate in the cytosol. transketolase (EC 2.2.1.1), encoded by TM_1762 or (TM_0953 and TM_0954).
- Glyceraldehyde 3-phosphate + Sedoheptulose 7-phosphate → D-Erythrose 4-phosphate + D-Fructose 6-phosphate in the cytosol. transaldolase (EC 2.2.1.2), encoded by TM_0295.
- D-Erythrose 4-phosphate + D-Fructose 6-phosphate → Glyceraldehyde 3-phosphate + Sedoheptulose 7-phosphate in the cytosol. transaldolase (EC 2.2.1.2), encoded by TM_0295.
- Glyceraldehyde 3-phosphate + Sedoheptulose 7-phosphate → alpha-D-Ribose 5-phosphate + D-Xylulose 5-phosphate in the cytosol. transketolase (EC 2.2.1.1), encoded by TM_1762 or (TM_0953 and TM_0954).
- D-Erythrose 4-phosphate + D-Xylulose 5-phosphate → D-Fructose 6-phosphate + Glyceraldehyde 3-phosphate in the cytosol. transketolase (EC 2.2.1.1), encoded by TM_1762 or (TM_0953 and TM_0954).
- D-Fructose 6-phosphate + Glyceraldehyde 3-phosphate → D-Erythrose 4-phosphate + D-Xylulose 5-phosphate in the cytosol. transketolase (EC 2.2.1.1), encoded by TM_1762 or (TM_0953 and TM_0954).